One subsystem of AGORA2 Mycobacterium abscessus 5S 0304, a genome-scale metabolic model of Mycobacterium abscessus 5S 0304, version 2.01: 15 reactions and 9 genes.
Reactions are grouped by the subsystem they have in other AGORA2 strains.

1. 1-deoxy-D-xylulose 5-phosphate synthase, EC 4.1.3.37
   Glyceraldehyde 3-phosphate + proton + Pyruvate -> Carbon dioxide + 1-deoxy-D-xylulose 5-phosphate  (cytoplasm)
   Genes: 1001728.3.2156.peg

2. 1-deoxy-D-xylulose reductoisomerase, reversible, EC 1.1.1.267
   1-deoxy-D-xylulose 5-phosphate + proton + Nicotinamide adenine dinucleotide phosphate - reduced <-> 2-C-methyl-D-erythritol 4-phosphate + Nicotinamide adenine dinucleotide phosphate  (cytoplasm)
   Genes: HJ82_RS13975 or HJ82_RS13565

3. 2-C-methyl-D-erythritol 4-phosphate cytidylyltransferase, EC 2.7.7.60
   2-C-methyl-D-erythritol 4-phosphate + CTP + proton -> 4-(cytidine 5-diphospho)-2-C-methyl-D-erythritol + Diphosphate  (cytoplasm)
   Genes: HJ82_RS02380

4. 4-(cytidine 5-diphospho)-2-C-methyl-D-erythritol kinase, EC 2.7.1.148
   4-(cytidine 5-diphospho)-2-C-methyl-D-erythritol + ATP -> 2-phospho-4-(cytidine 5-diphospho)-2-C-methyl-D-erythritol + ADP + proton  (cytoplasm)
   Genes: HJ82_RS24985

5. 2-C-methyl-D-erythritol 2,4-cyclodiphosphate synthase, EC 4.6.1.12
   2-phospho-4-(cytidine 5-diphospho)-2-C-methyl-D-erythritol -> 2-C-methyl-D-erythritol 2,4-cyclodiphosphate + CMP  (cytoplasm)
   Genes: HJ82_RS02375

6. 2C-methyl-D-erythritol 2,4 cyclodiphosphate dehydratase, EC 1.17.7.1
   2-C-methyl-D-erythritol 2,4-cyclodiphosphate + Nicotinamide adenine dinucleotide - reduced -> 1-hydroxy-2-methyl-2-(E)-butenyl 4-diphosphate + Water + Nicotinamide adenine dinucleotide  (cytoplasm)
   Genes: HJ82_RS13985

7. 1-hydroxy-2-methyl-2-(E)-butenyl 4-diphosphate reductase (dmpp), EC 1.17.1.2
   1-hydroxy-2-methyl-2-(E)-butenyl 4-diphosphate + proton + Nicotinamide adenine dinucleotide - reduced -> Dimethylallyl diphosphate + Water + Nicotinamide adenine dinucleotide  (cytoplasm)
   Genes: HJ82_RS24350

8. 4-hydroxy-3-methylbut-2-enyl diphosphate reductase (NADP), reversible, EC 1.17.1.2
   1-hydroxy-2-methyl-2-(E)-butenyl 4-diphosphate + proton + Nicotinamide adenine dinucleotide phosphate - reduced <-> Dimethylallyl diphosphate + Water + Nicotinamide adenine dinucleotide phosphate  (cytoplasm)
   Genes: HJ82_RS24350

9. 1-hydroxy-2-methyl-2-(E)-butenyl 4-diphosphate reductase (ipdp), EC 1.17.1.2
   1-hydroxy-2-methyl-2-(E)-butenyl 4-diphosphate + proton + Nicotinamide adenine dinucleotide - reduced -> Water + Isopentenyl diphosphate + Nicotinamide adenine dinucleotide  (cytoplasm)
   Genes: HJ82_RS24350

10. geranylgeranyltranstransferase, EC 2.5.1.81
   2-trans,6-trans,10-trans-geranylgeranyl diphosphate(3-) + Isopentenyl diphosphate -> all-trans-Pentaprenyl diphosphate + Diphosphate  (cytoplasm)
   Genes: HJ82_RS09850

11. trans-pentaprenyltranstransferase, EC 2.5.1.90
   Isopentenyl diphosphate + all-trans-Pentaprenyl diphosphate -> all-trans-Hexaprenyl diphosphate + Diphosphate  (cytoplasm)
   Genes: HJ82_RS09850

12. trans-hexaprenyltranstransferase, EC 2.5.1.30
   all-trans-Hexaprenyl diphosphate + Isopentenyl diphosphate -> all-trans-Heptaprenyl diphosphate + Diphosphate  (cytoplasm)
   Genes: HJ82_RS09850

13. all-trans-Heptaprenyltransferase, EC 2.5.1.90
   all-trans-Heptaprenyl diphosphate + Isopentenyl diphosphate -> all-trans-Octaprenyl diphosphate + Diphosphate  (cytoplasm)
   Genes: HJ82_RS09850

14. All-trans-Octaprenyltransferase
   Isopentenyl diphosphate + all-trans-Octaprenyl diphosphate -> all-trans-Nonaprenyl diphosphate; solanesyl diphosphate + Diphosphate  (cytoplasm)
   Genes: HJ82_RS09850

15. isopentenyl-diphosphateNAD(P)+ oxidoreductase, EC 1.17.1.2
   1-hydroxy-2-methyl-2-(E)-butenyl 4-diphosphate + proton + Nicotinamide adenine dinucleotide phosphate - reduced -> Water + Isopentenyl diphosphate + Nicotinamide adenine dinucleotide phosphate  (cytoplasm)
   Genes: HJ82_RS24350

Genes: HJ82_RS24985, HJ82_RS24350, HJ82_RS13975, HJ82_RS13565, 1001728.3.2156.peg, HJ82_RS09850, HJ82_RS13985, HJ82_RS02375, HJ82_RS02380

Subsystem: Terpenoid backbone biosynthesis